Cobalamin transport and metabolism - Limnohabitans sp. TEGF004
KEGG pathway limt04980
Organism: Limnohabitans sp. TEGF004 (Prokaryotes > Bacteria > Betaproteobacteria > Limnohabitans)
Projected from a reference pathway through KEGG orthologs, so not all of it need apply to this organism.
Only part of this genome's gene assignments is listed here.
Class: Organismal Systems > Digestive system

[Genes]
* metH2 (LTEGF4_00310): 5-methyltetrahydrofolate--homocysteine methyltransferase [K00548; EC 2.1.1.13]
* metH1 (LTEGF4_00370): 5-methyltetrahydrofolate--homocysteine methyltransferase [K00548; EC 2.1.1.13]
